AGORA2 Streptococcus mutans SM6: Histidine metabolism
Organism: Streptococcus mutans SM6
15 reactions and 17 genes.

1. ATP phosphoribosyltransferase (ATPPRT), EC 2.4.2.17
   ATP + 5-Phospho-alpha-D-ribose 1-diphosphate => Diphosphate + 1-(5-Phosphoribosyl)-ATP  (cytosol)
   Genes: 857119.3.1707_2.peg or 857119.3.1708_1.peg

2. phosphoribosyl-ATP pyrophosphatase (PRATPP), EC 3.6.1.31
   Water + 1-(5-Phosphoribosyl)-ATP => proton + Diphosphate + 1-(5-Phosphoribosyl)-AMP  (cytosol)
   Genes: 857119.3.1717_4.peg

3. phosphoribosyl-AMP cyclohydrolase (PRAMPC), EC 3.5.4.19
   Water + 1-(5-Phosphoribosyl)-AMP => 1-(5-Phosphoribosyl)-5-[(5-phosphoribosylamino)methylideneamino]imidazole-4-carboxamide  (cytosol)
   Genes: 857119.3.1716_5.peg

4. 1-(5-phosphoribosyl)-5-[(5-phosphoribosylamino)methylideneamino)imidazole-4-carboxamide isomerase (PRMICI), EC 5.3.1.16
   1-(5-Phosphoribosyl)-5-[(5-phosphoribosylamino)methylideneamino]imidazole-4-carboxamide <=> 5-[(5-phospho-1-deoxyribulos-1-ylamino)methylideneamino]-1-(5-phosphoribosyl)imidazole-4-carboxamide  (cytosol)
   Genes: 857119.3.1714_6.peg

5. Imidazole-glycerol-3-phosphate synthase (IG3PS), EC 2.4.2.-
   L-glutamine + 5-[(5-phospho-1-deoxyribulos-1-ylamino)methylideneamino]-1-(5-phosphoribosyl)imidazole-4-carboxamide => 5-Amino-1-(5-Phospho-D-ribosyl)imidazole-4-carboxamide + D-erythro-1-(Imidazol-4-yl)glycerol 3-phosphate + L-glutamate + proton  (cytosol)
   Genes: 857119.3.1713_7.peg

6. imidazoleglycerol-phosphate dehydratase (IGPDH), EC 4.2.1.19
   D-erythro-1-(Imidazol-4-yl)glycerol 3-phosphate => Water + 3-(Imidazol-4-yl)-2-oxopropyl phosphate  (cytosol)
   Genes: 857119.3.1711_8.peg

7. Histidinol-phosphate aminotransferase (EC 2.6.1.9) (HSTPTr)
   2-Oxoglutarate + L-Histidinol phosphate <=> L-glutamate + 3-(Imidazol-4-yl)-2-oxopropyl phosphate  (cytosol)
   Genes: 857119.3.1706_9.peg

8. formimidoylglutamase (FGLU), EC 3.5.3.8
   N-Formimidoyl-L-glutamate + Water + proton => Formamide + L-glutamate  (cytosol)
   Genes: SMU82_RS02385

9. histidinol-phosphatase (HISTP), EC 3.1.3.15
   Water + L-Histidinol phosphate => L-Histidinol + hydrogenphosphate  (cytosol)
   Genes: 857119.3.685_11.peg

10. histidinol dehydrogenase (HISTD), EC 1.1.1.23
   Water + L-Histidinol + 2 Nicotinamide adenine dinucleotide => 3 proton + L-histidine + 2 Nicotinamide adenine dinucleotide - reduced  (cytosol)
   Genes: 857119.3.1709_15.peg

11. Histidine Decarboxylase (HISDC), EC 4.1.1.22, 4.1.1.28
   proton + L-histidine => Carbon dioxide + Histamine  (cytosol)
   Genes: WP_002283450.1 or SMU82_RS02180

12. L-histidinol:NAD+ oxidoreductase (HISTDOX)
   L-Histidinol + Nicotinamide adenine dinucleotide <=> proton + L-Histidinal + Nicotinamide adenine dinucleotide - reduced  (cytosol)
   Genes: (WP_002269761.1 or SMU82_RS01075) or (SMU82_RS01075 or WP_002269761.1)

13. L-histidinal:NAD+ oxidoreductase (HISTLOX)
   Water + L-Histidinal + Nicotinamide adenine dinucleotide => 2 proton + L-histidine + Nicotinamide adenine dinucleotide - reduced  (cytosol)
   Genes: (SMU82_RS01075 or WP_002269761.1) or (SMU82_RS01075 or WP_002269761.1)

14. iad[c] amidohydrolase (INHINDH), EC 3.5.1.4
   Water + Indole-3-acetamide => indole-3-acetate + Ammonium  (cytosol)
   Genes: SMU82_RS03685

15. N-Formyl-L-aspartate amidohydrolase (NFASPAH)
   Water + N-Formyl-L-aspartate <=> L-aspartate + Formate  (cytosol)
   Genes: SMU82_RS05440